tetrahydrofolate biosynthesis II in an organism or community that the file does not name
Subsystem of CC (cumbof/muODE), a genome-scale metabolic model of an organism or community that the file does not name. It holds 4 reactions and 3 genes.

1. 10-Formyltetrahydrofolate:L-glutamate ligase (ADP-forming) (rxn01210_c0), EC 6.3.2.12
   ATP + L-Glutamate + 10-Formyltetrahydrofolate => Phosphate + H+ + ADP + 10-Formyl-THF-L-glutamate  (cytosol)
   Genes: CP102277_1_682 or CP102277_1_809

2. 2-amino-4-hydroxy-6-hydroxymethyl-7,8-dihydropteridine:4-aminobenzoate 2-amino-4-hydroxydihydropteridine-6-methenyltransferase (rxn02200_c0), EC 2.5.1.15
   ABEE + 6-hydroxymethyl dihydropterin => H2O + Dihydropteroate  (cytosol)
   Genes: CP102277_1_812

3. 7,8-dihydropteroate:L-glutamate ligase (ADP-forming) (rxn01603_c0), EC 6.3.2.12
   ATP + L-Glutamate + Dihydropteroate => Phosphate + H+ + ADP + Dihydrofolate  (cytosol)
   Genes: CP102277_1_682 or CP102277_1_809

4. 2-amino-4-hydroxy-6-hydroxymethyl-7,8-dihydropteridine-diphosphate:4-aminobenzoate 2-amino-4-hydroxydihydropteridine-6-methenyltransferase (rxn02201_c0), EC 2.5.1.15
   ABEE + 2-Amino-4-hydroxy-6-hydroxymethyl-7-8-dihydropteridinediphosphate => PPi + H+ + Dihydropteroate  (cytosol)
   Genes: CP102277_1_812